Cardiolipin Biosynthesis CL(11:0/16:0/i-17:0/20:0) (SMP0184816)

Organism: Homo sapiens
Category: Metabolite Pathway / Metabolic

Description:
Cardiolipin (CL) is an important component of the inner mitochondrial membrane where it constitutes about 20% of the total lipid composition. It is essential for the optimal function of numerous enzymes that are involved in mitochondrial energy metabolism (Wikipedia). Cardiolipin biosynthesis occurs mainly in the mitochondria, but there also exists an alternative synthesis route for CDP-diacylglycerol that takes place in the endoplasmic reticulum. This second route may supplement this pathway. All membrane-localized enzymes are coloured dark green in the image. First, dihydroxyacetone phosphate (or glycerone phosphate) from glycolysis is used by the cytosolic enzyme glycerol-3-phosphate dehydrogenase [NAD(+)] to synthesize sn-glycerol 3-phosphate. Second, the mitochondrial outer membrane enzyme glycerol-3-phosphate acyltransferase esterifies an acyl-group to the sn-1 position of sn-glycerol 3-phosphate to form 1-acyl-sn-glycerol 3-phosphate (lysophosphatidic acid or LPA). Third, the enzyme 1-acyl-sn-glycerol-3-phosphate acyltransferase converts LPA into phosphatidic acid (PA or 1,2-diacyl-sn-glycerol 3-phosphate) by esterifying an acyl-group to the sn-2 position of the glycerol backbone. PA is then transferred to the inner mitochondrial membrane to continue cardiolipin synthesis. Fourth, magnesium-dependent phosphatidate cytidylyltransferase catalyzes the conversion of PA into CDP-diacylglycerol. Fifth, CDP-diacylglycerol--glycerol-3-phosphate 3-phosphatidyltransferase synthesizes phosphatidylglycerophosphate (PGP). Sixth, phosphatidylglycerophosphatase and protein-tyrosine phosphatase dephosphorylates PGP to form phosphatidylglycerol (PG). Last, cardiolipin synthase catalyzes the synthesis of cardiolipin by transferring a phosphatidyl group from a second CDP-diacylglycerol to PG. It requires a divalent metal cation cofactor.

References:
PMID 16678169, PMID 21173190, PMID 22409430, PMID 18238778, PMID 16460752, PMID 24549054, PMID 7772607, PMID 14702039, PMID 17974005